AGORA2 Lactobacillus plantarum IPLA88: Vitamin A metabolism
Organism: Lactobacillus plantarum IPLA88
4 reactions and 12 genes.
Reactions are grouped by the subsystem they have in other AGORA2 strains.

1. Retinol Dehydrogenase (All-Trans) (RDH1), EC 1.1.1.1, 1.1.1.105
   NAD+ + All-trans-Retinol ⇌ H+ + NADH + All-trans-Retinal  (cytoplasm)
   Genes: WP_003645142.1 or C7M33_RS09815 or L103_RS07210 or L103_RS13905 or C7M33_RS01395 or L103_RS01535 or L103_RS10950 or WP_033099008.1 or L103_RS08545
   Rhea 21287; KEGG R02124; MetaNetX MNXR103439

2. Retinol Isomerase (11-Cis) (RETI1), EC 5.2.1.7
   All-trans-Retinol ⇌ 11-cis-retinol  (cytoplasm)
   Genes: tpiA
   MetaNetX MNXR104002

3. Long-Chain-Alcohol O-Fatty-Acyltransferase (HMR_6671), EC 2.3.1.75, 2.3.1.76, 2.3.1.135
   Palmitoyl-CoA (n-C16:0CoA) + 11-cis-retinol ⇌ 11-Cis-Retinyl-Palmitate + CoA  (cytoplasm)
   Genes: L103_RS02415 or WP_016511145.1
   KEGG R08381

4. Acyl-CoA:retinol O-acyltransferase (RTNLAT)
   Acyl coenzyme A + All-trans-Retinol ⇌ Retinyl Ester + CoA + H+  (cytoplasm)
   Genes: WP_016511145.1 or L103_RS02415

Genes: L103_RS02415, WP_016511145.1, WP_003645142.1, C7M33_RS09815, L103_RS07210, L103_RS13905, C7M33_RS01395, L103_RS01535, L103_RS10950, WP_033099008.1, L103_RS08545, tpiA